Ecoli2011-iJO1366 (ankueken/network_reduction_by_balanced_complexes): Murein Biosynthesis
Organism: Escherichia coli str. K-12 substr. MG1655
15 reactions and 10 genes.

1. murein polymerizing transglycosylase
   2 Undecaprenyl-diphospho-N-acetylmuramoyl-(N-acetylglucosamine)-L-ala-D-glu-meso-2,6-diaminopimeloyl-D-ala-D-ala [cytoplasm] => 2 H+ [cytoplasm] + 2 Undecaprenyl diphosphate [cytoplasm] + two linked disacharide pentapeptide murein units (uncrosslinked, middle of chain) [periplasm]
   Genes: (mrcA and murJ) or (mrcB and murJ) or (murJ and pbpC)

2. murein crosslinking transpeptidase 1A:(A2pm->D-ala) (periplasm)
   two linked disacharide pentapeptide murein units (uncrosslinked, middle of chain) => D-Alanine + two disacharide linked murein units, pentapeptide crosslinked tetrapeptide (A2pm->D-ala) (middle of chain)  (periplasm)
   Genes: ftsI or mrdA or mrcB or mrcA

3. murein D,D-carboxypeptidase (murein5px4p) (periplasm), EC 3.4.16.4
   H2O + two disacharide linked murein units, pentapeptide crosslinked tetrapeptide (A2pm->D-ala) (middle of chain) => D-Alanine + two disacharide linked murein units, tetrapeptide corsslinked tetrapeptide (A2pm->D-ala) (middle of chain)  (periplasm)
   Genes: dacA or dacB or dacC or dacD

4. murein L,D-carboxypeptidase (murein5px4p) (periplasm), EC 3.4.17.13
   H2O + two disacharide linked murein units, pentapeptide crosslinked tetrapeptide (A2pm->D-ala) (middle of chain) => D-Alanyl-D-alanine + two disacharide linked murein units, tripeptide crosslinked tetrapeptide (A2pm->D-ala) (middle of chain)  (periplasm)

5. murein crosslinking transpeptidase 1B:(A2pm->A2pm) (periplasm)
   two linked disacharide pentapeptide murein units (uncrosslinked, middle of chain) => D-Alanyl-D-alanine + two disacharide linked murein units, pentapeptide corsslinked tripeptide (A2pm->A2pm) (middle of chain)  (periplasm)
   Genes: mrcB or mrcA

6. murein L,D-carboxypeptidase (murein5px3p) (periplasm), EC 3.4.17.13
   H2O + two disacharide linked murein units, pentapeptide corsslinked tripeptide (A2pm->A2pm) (middle of chain) => D-Alanyl-D-alanine + two disacharide linked murein units, tripeptide crosslinked tripeptide (A2pm->A2pm) (middle of chain)  (periplasm)

7. murein D,D-carboxypeptidase (murein5p5p) (periplasm), EC 3.4.16.4
   H2O + two linked disacharide pentapeptide murein units (uncrosslinked, middle of chain) => D-Alanine + two linked disacharide pentapeptide and tetrapeptide murein units (uncrosslinked, middle of chain)  (periplasm)
   Genes: dacA or dacB or dacC or dacD

8. murein D,D-carboxypeptidase (murein5p4p) (periplasm), EC 3.4.16.4
   H2O + two linked disacharide pentapeptide and tetrapeptide murein units (uncrosslinked, middle of chain) => D-Alanine + two linked disacharide tetrapeptide murein units (uncrosslinked, middle of chain)  (periplasm)
   Genes: dacA or dacB or dacC or dacD

9. murein L,D-carboxypeptidase (murein4p4p) (periplasm), EC 3.4.17.13
   H2O + two linked disacharide tetrapeptide murein units (uncrosslinked, middle of chain) => D-Alanine + two linked disacharide tetrapeptide and tripeptide murein units (uncrosslinked, middle of chain)  (periplasm)

10. murein L,D-carboxypeptidase (murein4p3p) (periplasm), EC 3.4.17.13
   H2O + two linked disacharide tetrapeptide and tripeptide murein units (uncrosslinked, middle of chain) => D-Alanine + two linked disacharide tripeptide murein units (uncrosslinked, middle of chain)  (periplasm)

11. murein L,D-carboxypeptidase (murein5p5p) (periplasm), EC 3.4.17.13
   H2O + two linked disacharide pentapeptide murein units (uncrosslinked, middle of chain) => D-Alanyl-D-alanine + two linked disacharide pentapeptide and tripeptide murein units (uncrosslinked, middle of chain)  (periplasm)

12. murein D,D-carboxypeptidase (murein5p3p) (periplasm), EC 3.4.16.4
   H2O + two linked disacharide pentapeptide and tripeptide murein units (uncrosslinked, middle of chain) => D-Alanine + two linked disacharide tetrapeptide and tripeptide murein units (uncrosslinked, middle of chain)  (periplasm)
   Genes: dacA or dacB or dacC or dacD

13. murein polymerizing transglycosylase 2 (three linked units)
   Undecaprenyl-diphospho-N-acetylmuramoyl-(N-acetylglucosamine)-L-ala-D-glu-meso-2,6-diaminopimeloyl-D-ala-D-ala [cytoplasm] + two linked disacharide pentapeptide murein units (uncrosslinked, middle of chain) [periplasm] => H+ [cytoplasm] + Undecaprenyl diphosphate [cytoplasm] + three linked disacharide pentapeptide murein units (uncrosslinked, middle of chain) [periplasm]
   Genes: (mrcA and murJ) or (mrcB and murJ) or (murJ and pbpC)

14. murein crosslinking transpeptidase 1A:(A2pm->D-ala) (periplasm)
   three linked disacharide pentapeptide murein units (uncrosslinked, middle of chain) => 2 D-Alanine + three disacharide linked murein units (pentapeptide crosslinked tetrapeptide (A2pm->D-ala) tetrapeptide corsslinked tetrapeptide (A2pm->D-ala)) (middle of chain)  (periplasm)
   Genes: ftsI or mrdA or mrcA or mrcB

15. murein D,D-carboxypeptidase (murein5px4px4p) (periplasm), EC 3.4.16.4
   H2O + three disacharide linked murein units (pentapeptide crosslinked tetrapeptide (A2pm->D-ala) tetrapeptide corsslinked tetrapeptide (A2pm->D-ala)) (middle of chain) => D-Alanine + three disacharide linked murein units (tetrapeptide crosslinked tetrapeptide (A2pm->D-ala) & tetrapeptide corsslinked tetrapeptide (A2pm->D-ala)) (middle of chain)  (periplasm)
   Genes: dacA or dacB or dacC or dacD

Genes: ftsI, mrdA, mrcB, mrcA, dacA, dacB, dacC, dacD, murJ, pbpC